Path2Models BMID000000142632: Lipopolysaccharide biosynthesis
Organism: Haemophilus influenzae (strain R2846 / 12)
21 reactions and 18 genes.
The model assigns no subsystems; reactions are grouped by the KEGG pathway of their KEGG reaction, so a group may be only a fragment of its pathway. Arrows are two-way because the pipeline did not curate directions.

1. D-glycero-beta-D-manno-heptose-7-phosphate aldose-ketose-isomerase, EC 5.3.1.28
   sedoheptulose 7-phosphate(2-) <=> D-glycero-beta-D-manno-heptose 7-phosphate  (intracellular)
   Genes: R2846_0736 or R2846_1162

2. ATP:D-glycero-beta-D-manno-heptose 7-phosphate 1-phosphotransferase, EC 2.7.1.167
   H(+) + D-glycero-beta-D-manno-heptose 1,7-bisphosphate + ADP <=> D-glycero-beta-D-manno-heptose 7-phosphate + ATP  (intracellular)
   Genes: R2846_1001

3. D-glycero-beta-D-manno-heptose 1,7-bisphosphate 7-phosphohydrolase, EC 3.1.3.82
   D-glycero-beta-D-manno-heptose 1,7-bisphosphate + H2O <=> D-glycero-beta-D-manno-heptose 1-phosphate + phosphate  (intracellular)
   Genes: R2846_0411

4. ATP:D-glycero-beta-D-manno-heptose 1-phosphate adenylyltransferase, EC 2.7.7.70
   H(+) + D-glycero-beta-D-manno-heptose 1-phosphate + ATP <=> diphosphate(3-) + ADP-D-glycero-D-manno-heptose(2-)  (intracellular)
   Genes: R2846_1001

5. ADP-D-glycero-D-manno-heptose 6-epimerase, EC 5.1.3.20
   ADP-D-glycero-D-manno-heptose(2-) <=> ADP-L-glycero-beta-D-manno-heptose  (intracellular)
   Genes: R2846_1227

6. CTP:3-deoxy-D-manno-octulosonate cytidylyltransferase, EC 2.7.7.38
   H(+) + diphosphate(3-) + CMP-3-deoxy-D-manno-octulosonate <=> CTP(3-) + 3-deoxy-D-manno-octulosonate  (intracellular)
   Genes: R2846_0588

7. 3-Deoxy-D-manno-octulosonate-8-phosphate 8-phosphohydrolase, EC 3.1.3.45
   phosphate + 3-deoxy-D-manno-octulosonate <=> 8-phosphonato-3-deoxy-D-manno-oct-2-ulosonate(3-) + H2O  (intracellular)
   Genes: R2846_0715

8. phosphoenolpyruvate:D-arabinose-5-phosphate C-(1-carboxyvinyl)transferase (phosphate-hydrolysing, 2-carboxy-2-oxoethyl-forming), EC 2.5.1.55, 4.1.2.16
   D-arabinose 5-phosphate + H2O + phosphoenolpyruvate <=> 8-phosphonato-3-deoxy-D-manno-oct-2-ulosonate(3-) + phosphate  (intracellular)
   Genes: R2846_1032

9. R05075, EC 2.3.1.-
   holo-[acyl-carrier protein] + Kdo2-lipid A(6-) <=> (KDO)2-(lauroyl)-lipid IVA + myristoyl-[acyl-carrier protein]  (intracellular)
   Genes: R2846_0439

10. R05146, EC 2.3.1.-
   (KDO)2-(lauroyl)-lipid IVA + holo-[acyl-carrier protein] <=> a dodecanoyl-[acp] + (KDO)2-lipid IVA  (intracellular)
   Genes: R2846_1002

11. CMP-3-deoxy-D-manno-oct-2-ulosonate:(KDO)-lipid IVA 3-deoxy-D-manno-oct-2-ulosonate transferase, EC 2.4.99.13
   H(+) + CMP + (KDO)2-lipid IVA <=> (KDO)-lipid IVA + CMP-3-deoxy-D-manno-octulosonate  (intracellular)
   Genes: R2846_1683

12. CMP-3-deoxy-D-manno-oct-2-ulosonate:lipid IVA 3-deoxy-D-manno-oct-2-ulosonate transferase, EC 2.4.99.12
   H(+) + (KDO)-lipid IVA + CMP <=> lipid IVA(4-) + CMP-3-deoxy-D-manno-octulosonate  (intracellular)
   Genes: R2846_1683

13. ATP:2,3,2',3'-tetrakis(3-hydroxytetradecanoyl)-D-glucosaminyl-beta-D-1,6-glucosaminyl-alpha-phosphate 4-O'-phosphotransferase, EC 2.7.1.130
   H(+) + lipid IVA(4-) + ADP <=> lipid A disaccharide + ATP  (intracellular)
   Genes: R2846_0587

14. UDP-2,3-bis(3-hydroxytetradecanoyl)glucosamine:2,3-bis-(3-hydroxytetradecanoyl)-alpha-D-glucosaminyl-1-phosphate 2,3-bis(3-hydroxytetradecanoyl)-glucosaminyltransferase, EC 2.4.1.182
   H(+) + lipid A disaccharide + UDP <=> UDP-2,3-bis(3-hydroxytetradecanoyl)-D-glucosamine(2-) + lipid X(2-)  (intracellular)
   Genes: R2846_1276

15. UDP-2,3-bis[(3R)-3-hydroxymyristoyl]-alpha-D-glucosamine 2,3-bis[(3R)-3-hydroxymyristoyl]-beta-D-glucosaminyl 1-phosphate phosphohydrolase, EC 3.6.1.54
   2 H(+) + lipid X(2-) + UMP(2-) <=> UDP-2,3-bis(3-hydroxytetradecanoyl)-D-glucosamine(2-) + H2O  (intracellular)
   Genes: R2846_1591

16. (3R)-3-hydroxymyristoyl-[acyl-carrier protein]:UDP-3-O-[(3R)-3-hydroxymyristoyl]-alpha-D-glucosamine N-acetyltransferase, EC 2.3.1.191
   UDP-2,3-bis(3-hydroxytetradecanoyl)-D-glucosamine(2-) + holo-[acyl-carrier protein] <=> (3R)-3-Hydroxytetradecanoyl-[acyl-carrier protein] + UDP-3-O-[(3R)-3-hydroxytetradecanoyl]-D-glucosamine(1-)  (intracellular)
   Genes: R2846_1402

17. (R)-3-Hydroxytetradecanoly-[acyl-carrier-protein]:UDP-N-acetyl-glucosamine 3-O-(3-hydroxytetradecanoyl)transferase, EC 2.3.1.129
   UDP-3-O-[(3R)-3-hydroxytetradecanoyl]-N-acetyl-alpha-D-glucosamine + holo-[acyl-carrier protein] <=> (3R)-3-Hydroxytetradecanoyl-[acyl-carrier protein] + UDP-N-acetyl-alpha-D-glucosamine(2-)  (intracellular)
   Genes: R2846_1275

18. UDP-3-O-[(3R)-3-hydroxymyristoyl]-N-acetylglucosamine amidohydrolase, EC 3.5.1.108
   H2O + UDP-3-O-[(3R)-3-hydroxytetradecanoyl]-N-acetyl-alpha-D-glucosamine <=> UDP-3-O-[(3R)-3-hydroxytetradecanoyl]-D-glucosamine(1-) + acetate  (intracellular)
   Genes: R2846_1198

19. ATP:(KDO)-lipid IVA 3-deoxy-alpha-D-manno-oct-2-ulopyranose 4-phosphotransferase, EC 2.7.1.166
   H(+) + 4-phospho-(KDO)-lipid IVA + ADP <=> (KDO)-lipid IVA + ATP  (intracellular)
   Genes: R2846_0325

20. D-glycero-alpha-D-manno-heptose 1,7-bisphosphate 7-phosphohydrolase, EC 3.1.3.83
   H2O + D-glycero-alpha-D-manno-heptose 1,7-bisphosphate <=> D-glycero-alpha-D-manno-heptose 1-phosphate + phosphate  (intracellular)
   Genes: R2846_0411

21. D-glycero-alpha-D-manno-heptose 7-phosphate aldose-ketose-isomerase, EC 5.3.1.28
   sedoheptulose 7-phosphate(2-) <=> D-glycero-alpha-D-manno-heptose 7-phosphate  (intracellular)
   Genes: R2846_0736 or R2846_1162